# Cardiolipin Biosynthesis CL(22:5(4Z,7Z,10Z,13Z,16Z)/14:0/22:5(7Z,10Z,13Z,16Z,19Z)/14:0) (SMP0229712)

Organism: Homo sapiens
Category: Metabolite Pathway / Metabolic

## Description
Cardiolipin (CL) is an important component of the inner mitochondrial membrane where it constitutes about 20% of the total lipid composition. It is essential for the optimal function of numerous enzymes that are involved in mitochondrial energy metabolism (Wikipedia). Cardiolipin biosynthesis occurs mainly in the mitochondria, but there also exists an alternative synthesis route for CDP-diacylglycerol that takes place in the endoplasmic reticulum. This second route may supplement this pathway. All membrane-localized enzymes are coloured dark green in the image. First, dihydroxyacetone phosphate (or glycerone phosphate) from glycolysis is used by the cytosolic enzyme glycerol-3-phosphate dehydrogenase [NAD(+)] to synthesize sn-glycerol 3-phosphate. Second, the mitochondrial outer membrane enzyme glycerol-3-phosphate acyltransferase esterifies an acyl-group to the sn-1 position of sn-glycerol 3-phosphate to form 1-acyl-sn-glycerol 3-phosphate (lysophosphatidic acid or LPA). Third, the enzyme 1-acyl-sn-glycerol-3-phosphate acyltransferase converts LPA into phosphatidic acid (PA or 1,2-diacyl-sn-glycerol 3-phosphate) by esterifying an acyl-group to the sn-2 position of the glycerol backbone. PA is then transferred to the inner mitochondrial membrane to continue cardiolipin synthesis. Fourth, magnesium-dependent phosphatidate cytidylyltransferase catalyzes the conversion of PA into CDP-diacylglycerol. Fifth, CDP-diacylglycerol--glycerol-3-phosphate 3-phosphatidyltransferase synthesizes phosphatidylglycerophosphate (PGP). Sixth, phosphatidylglycerophosphatase and protein-tyrosine phosphatase dephosphorylates PGP to form phosphatidylglycerol (PG). Last, cardiolipin synthase catalyzes the synthesis of cardiolipin by transferring a phosphatidyl group from a second CDP-diacylglycerol to PG. It requires a divalent metal cation cofactor.

## Reactions among these elements
1. Dihydroxyacetone phosphate + NADH => Glycerol 3-phosphate + NAD; enzyme: Glycerol-3-phosphate dehydrogenase [NAD(+)], cytoplasmic (GPD1)
2. Osbondoyl-CoA + Glycerol 3-phosphate => Coenzyme A + LysoPA(22:5(4Z,7Z,10Z,13Z,16Z)/0:0); enzyme: Glycerol-3-phosphate acyltransferase (GPAM)

## Proteins
Glycerol-3-phosphate dehydrogenase [NAD(+)], cytoplasmic (GPD1, P21695); 1-Acyl-sn-glycerol-3-phosphate acyltransferase epsilon (AGPAT5, Q9NUQ2); Phosphatidate cytidylyltransferase 2 (CDS2, O95674); CDP-diacylglycerol--glycerol-3-phosphate 3-phosphatidyltransferase, mitochondrial (PGS1, Q32NB8); Phosphatidylglycerophosphatase and protein-tyrosine phosphatase 1 (PTPMT1, Q8WUK0); Cardiolipin synthase (CRLS1, Q9UJA2); Glycerol-3-phosphate acyltransferase

## Genes in the diagram
GPAM

## Metabolites
Coenzyme A; Cytidine monophosphate; Cytidine triphosphate; Dihydroxyacetone phosphate; Glycerol 3-phosphate; Hydrogen Ion; LysoPA(22:5(4Z,7Z,10Z,13Z,16Z)/0:0); NAD; NADH; Osbondoyl-CoA; PA(22:5(4Z,7Z,10Z,13Z,16Z)/14:0); PG(16:0/16:0); Phosphate; Pyrophosphate; Tetradecanoyl-CoA ; Water

## References
PMID 16678169, PMID 21173190, PMID 22409430, PMID 16460752, PMID 24549054, PMID 7772607, PMID 14702039, PMID 17974005